One subsystem of Empty model structure (qLSLab/integrate), a genome-scale metabolic model of an organism or community that the file does not name: 35 reactions and 19 genes.
The model file names no subsystems; reactions are grouped by the subsystem or pathway that their identifiers have in BiGG, VMH, KEGG or MetaCyc, so a group may be only a fragment of its pathway.

1. ANT, EC 2.7.4.6
   ADPc [cytosol] + ATPm [mitochondrium] => ADPm [mitochondrium] + ATPc [cytosol]
   Genes: G_ENSG00000005022 or G_ENSG00000151729 or G_ENSG00000169100

2. TransportCO2
   CO2c [cytosol] <=> CO2m [mitochondrium]

3. TransportO2
   O2c [cytosol] => O2m [mitochondrium]

4. GNT
   GDPc [cytosol] + GTPm [mitochondrium] <=> GDPm [mitochondrium] + GTPc [cytosol]
   Genes: G_ENSG00000169100

5. AQP8
   H2Oc [cytosol] <=> H2Om [mitochondrium]
   Genes: G_ENSG00000103375

6. TransportNH3
   NH3c [cytosol] <=> NH3m [mitochondrium]

7. TransportGLU5SA
   Lglu5semialdehydem [mitochondrium] <=> Lglu5semialdehydec [cytosol]

8. TransportHMGCoA
   HMGCoAm [mitochondrium] <=> HMGCoAc [cytosol]

9. TransportIle
   isoleucinec [cytosol] => isoleucinem [mitochondrium]

10. TransportLeu
   leucinec [cytosol] => leucinem [mitochondrium]

11. TransportVal
   valinec [cytosol] => valinem [mitochondrium]

12. TransportSer
   serinec [cytosol] => serinem [mitochondrium]

13. TransportGly
   glycinec [cytosol] <=> glycinem [mitochondrium]

14. mlthf Transport
   5_10methyleneTHFc [cytosol] <=> 5_10methyleneTHFm [mitochondrium]

15. Transport_folate
   folatec [cytosol] => folatem [mitochondrium]
   Genes: G_ENSG00000164933

16. TransportFormate
   formatem [mitochondrium] <=> formatec [cytosol]

17. FumSucAntiporter
   fumaratec [cytosol] + succinatem [mitochondrium] <=> fumaratem [mitochondrium] + succinatec [cytosol]
   Genes: G_ENSG00000183048

18. SLC25A10
   fumaratec [cytosol] + Pim [mitochondrium] <=> fumaratem [mitochondrium] + Pic [cytosol]
   Genes: G_ENSG00000183048

19. TrasportGSH
   GSHc [cytosol] + Pim [mitochondrium] <=> GSHm [mitochondrium] + Pic [cytosol]
   Genes: G_ENSG00000183048

20. SLC25A2
   Hc [cytosol] + Pic [cytosol] => Hm [mitochondrium] + Pim [mitochondrium]
   Genes: G_ENSG00000075415

21. MPC
   Hc [cytosol] + pyruvatec [cytosol] <=> Hm [mitochondrium] + pyruvatem [mitochondrium]
   Genes: G_ENSG00000060762 or G_ENSG00000143158 or G_ENSG00000155380

22. SLC25A1
   citratem [mitochondrium] + Hm [mitochondrium] + malatec [cytosol] <=> citratec [cytosol] + Hc [cytosol] + malatem [mitochondrium]
   Genes: G_ENSG00000100075

23. GluCarrier
   glutamatec [cytosol] + Hc [cytosol] => glutamatem [mitochondrium] + Hm [mitochondrium]
   Genes: G_ENSG00000177542 or G_ENSG00000182902

24. TransportLys
   Hm [mitochondrium] + lysinec [cytosol] => Hc [cytosol] + lysinem [mitochondrium]
   Genes: G_ENSG00000102743 or G_ENSG00000120329

25. GLAST
   aspartatem [mitochondrium] + glutamatec [cytosol] + Hc [cytosol] => aspartatec [cytosol] + glutamatem [mitochondrium] + Hm [mitochondrium]
   Genes: G_ENSG00000004864 or G_ENSG00000115840

26. Transport3SALA
   3sulfinoalaninec [cytosol] + aspartatem [mitochondrium] <=> 3sulfinoalaninem [mitochondrium] + aspartatec [cytosol]
   Genes: G_ENSG00000004864 or G_ENSG00000115840

27. ORNT
   citrullinem [mitochondrium] + Hc [cytosol] + ornithinec [cytosol] => citrullinec [cytosol] + Hm [mitochondrium] + ornithinem [mitochondrium]
   Genes: G_ENSG00000102743 or G_ENSG00000120329

28. Transport3mop
   3mopc [cytosol] + Hc [cytosol] => 3mopm [mitochondrium] + Hm [mitochondrium]

29. Transport4mop
   4mopc [cytosol] + Hc [cytosol] => 4mopm [mitochondrium] + Hm [mitochondrium]

30. Transport3mob
   3mobc [cytosol] + Hc [cytosol] => 3mobm [mitochondrium] + Hm [mitochondrium]

31. SLC25A11
   AKGc [cytosol] + malatem [mitochondrium] <=> AKGm [mitochondrium] + malatec [cytosol]
   Genes: G_ENSG00000108528 or G_ENSG00000183048

32. translocase
   carnitinem [mitochondrium] + palmitoyl_carnitinec [cytosol] <=> carnitinec [cytosol] + palmitoyl_carnitinem [mitochondrium]
   Genes: G_ENSG00000178537

33. TransportPropCoA
   propCoAc [cytosol] => propCoAm [mitochondrium]

34. Transport_glycerol3P
   glycerol3Pc [cytosol] => glycerol3Pm [mitochondrium]

35. Transport_DHAP
   DHAPm [mitochondrium] => DHAPc [cytosol]

Subsystem: Transport, Mitochondrial